AGORA2 Escherichia coli 199900 1: Valine, leucine, and isoleucine metabolism
Organism: Escherichia coli 199900 1
32 reactions and 38 genes.

- 2 isobutyryl-CoA(4-) + O2 → 2 2-Methylprop-2-enoyl-CoA + 2 H2O in the cytosol. acyl-CoA dehydrogenase (Isobutiryl-CoA) (EC 1.3.8.1), encoded by EC1999001_RS21035.
- L-leucine ⇌ (3R)-beta-Leucine in the cytosol. (2S)-alpha-Leucine 2,3-aminomutase, encoded by EC1999001_RS20415.
- (R)-2,3-Dihydroxy-3-methylbutanoate → 3-methyl-2-oxobutanoate + H2O in the cytosol. dihydroxy-acid dehydratase (2,3-dihydroxy-3-methylbutanoate) (EC 4.2.1.9), encoded by 1116130.3.4297.peg.
- 3-Carboxy-3-hydroxy-4-methylpentanoate + CoA + H+ ⇌ 3-methyl-2-oxobutanoate + Acetyl-CoA + H2O in the cytosol. 3-methyl-2-oxobutanoate synthase (EC 2.3.3.13, 4.1.3.12), encoded by 1116130.3.343.peg.
- 2-Oxoglutarate + L-valine ⇌ 3-methyl-2-oxobutanoate + L-glutamate in the cytosol. Valine Transaminase (EC 2.6.1.42, 2.6.1.6), encoded by 1116130.3.4296_18.peg.
- Pyruvate + L-valine ⇌ 3-methyl-2-oxobutanoate + L-alanine in the cytosol. Valine-pyruvate aminotransferase, reversible (EC 2.6.1.66), encoded by 1116130.3.4039.peg.
- 2-Oxoglutarate + L-isoleucine ⇌ 3-methyl-2-oxopentanoate + L-glutamate in the cytosol. Isoleucine Transaminase (EC 2.6.1.42), encoded by 1116130.3.4296_18.peg.
- 3-methyl-2-oxopentanoate + CoA + NAD+ → 2-methylbutanoyl-CoA(4-) + CO2 + NADH in the cytosol. 2-oxoisovalerate dehydrogenase (acylating; 3-methyl-2-oxopentanoate) (EC 1.2.1.25), no gene assigned.
- 2 2-methylbutanoyl-CoA(4-) + O2 → 2 2-methylcrotonoyl-CoA(4-) + 2 H2O in the cytosol. (S)-2-methylbutanoyl-CoA:oxygen 2,3-oxidoreductase (EC 1.3.8.1), encoded by EC1999001_RS21035.
- 2-Oxoglutarate + L-leucine ⇌ 4-methyl-2-oxopentanoate + L-glutamate in the cytosol. Leucine Transaminase (EC 2.6.1.42, 2.6.1.6, 2.6.1.67), encoded by 1116130.3.4296_18.peg.
- 4-methyl-2-oxopentanoate + CoA + NAD+ ⇌ CO2 + Isovaleryl-CoA + NADH in the cytosol. 2-oxoisovalerate dehydrogenase (acylating; 4-methyl-2-oxopentaoate) (EC 1.2.1.25), no gene assigned.
- FAD + Isovaleryl-CoA ⇌ 3-methylbut-2-enoyl-CoA(4-) + FADH2 in the cytosol. 3-Methylbutanoyl-CoA:(acceptor) 2,3-oxidoreductase (EC 1.3.8.4), encoded by WP_001739801.1.
- 3-hydroxy-2-methylpropanoate + NAD+ → 2-methyl-3-oxopropanoate + H+ + NADH in the cytosol. 3 hydroxyisobutyrate dehydrogenase (EC 1.1.1.31), encoded by EC1999001_RS20765 or EC1999001_RS03035.
- D-erythro-3-Methylmalate + NAD+ → 2-Oxobutanoate + CO2 + NADH in the cytosol. (2R,3S)-3-methylmalate:NAD+ oxidoreductase, encoded by 1116130.3.342.peg.
- 2-Oxobutanoate + Hydroxy ethyl Thiamin diphosphate ⇌ (S)-2-Aceto-2-hydroxybutanoate + Thiamine diphosphate in the cytosol. (S)-2-Aceto-2-hydroxybutanoate pyruvate-lyase (carboxylating) (EC 2.2.1.6), encoded by 1116130.3.347_6.peg or 1116130.3.348_7.peg or 1116130.3.4200_7.peg or 1116130.3.4201_6.peg or 1116130.3.4294_6.peg or 1116130.3.4295_7.peg.
- (S)-2-Aceto-2-hydroxybutanoate ⇌ (R)-3-Hydroxy-3-methyl-2-oxopentanoate in the cytosol. (S)-2-Aceto-2-hydroxybutanoate isomerase (EC 1.1.1.86, 5.4.99.3), encoded by (WP_001364674.1 or EC1999001_RS03375) or (EC1999001_RS03375 or WP_001364674.1).
- (R)-2,3-Dihydroxy-3-methylpentanoate + NADP+ ⇌ (R)-3-Hydroxy-3-methyl-2-oxopentanoate + H+ + NADPH in the cytosol. (R)-2,3-Dihydroxy-3-methylpentanoate:NADP+ oxidoreductase (EC 1.1.1.86), encoded by (WP_001364674.1 or EC1999001_RS03375) or (WP_001364674.1 or EC1999001_RS03375).
- (S)-2-Aceto-2-hydroxybutanoate + H+ + NADPH ⇌ (R)-2,3-Dihydroxy-3-methylpentanoate + NADP+ in the cytosol. ketol-acid reductoisomerase (2-Acetolactate) (EC 1.1.1.86), encoded by 1116130.3.4300.peg.
- (R)-2,3-Dihydroxy-3-methylpentanoate → 3-methyl-2-oxopentanoate + H2O in the cytosol. Dihydroxy-acid dehydratase (2,3-dihydroxy-3-methylpentanoate) (EC 4.2.1.9), encoded by 1116130.3.4297.peg.
- H+ + Pyruvate + Thiamine diphosphate → CO2 + Hydroxy ethyl Thiamin diphosphate in the cytosol. pyruvatethiamin diphosphate acetaldehydetransferase (EC 2.2.1.6), encoded by ((EC1999001_RS21770 or EC1999001_RS03860 or EC1999001_RS03405) and (EC1999001_RS03865 or EC1999001_RS03400 or WP_001252744.1 or EC1999001_RS21765)) or (EC1999001_RS21575 or WP_000003820.1).
- (S)-2-Acetolactate + Thiamine diphosphate ⇌ Hydroxy ethyl Thiamin diphosphate + Pyruvate in the cytosol. 2-Acetolactate pyruvate-lyase (carboxylating) (EC 2.2.1.6), encoded by 1116130.3.347_6.peg or 1116130.3.348_7.peg or 1116130.3.4200_7.peg or 1116130.3.4201_6.peg or 1116130.3.4294_6.peg or 1116130.3.4295_7.peg.
- S-Acetyldihydrolipoamide + Thiamine diphosphate → Hydroxy ethyl Thiamin diphosphate + lipoamide in the cytosol. Lipoamide synthase (EC 1.2.4.1), encoded by WP_000003820.1 or EC1999001_RS21575.
- 3-Carboxy-2-hydroxy-4-methylpentanoate + NAD+ ⇌ 3-Carboxy-4-methyl-2-oxopentanoate + H+ + NADH in the cytosol. 3-isopropylmalate dehydrogenase (EC 1.1.1.85), encoded by 1116130.3.342.peg.
- 3-Carboxy-4-methyl-2-oxopentanoate + H+ → 4-methyl-2-oxopentanoate + CO2 in the cytosol. 2-Oxo-4-methyl-3-carboxypentanoate decarboxylation (EC 1.1.1.85), no gene assigned.
- 3-Carboxy-2-hydroxy-4-methylpentanoate ⇌ 2-Isopropylmaleate + H2O in the cytosol. 3-isopropylmalate dehydratase (EC 4.2.1.33), encoded by 1116130.3.340_16.peg or 1116130.3.341_15.peg.
- 2-Isopropylmaleate + H2O ⇌ 3-Carboxy-3-hydroxy-4-methylpentanoate in the cytosol. 2-isopropylmalate hydratase (EC 4.2.1.33), encoded by 1116130.3.340_16.peg or 1116130.3.341_15.peg.
- (R)-2,3-Dihydroxy-3-methylbutanoate + NADP+ ⇌ (S)-2-Acetolactate + H+ + NADPH in the cytosol. ketol-acid reductoisomerase (2,3-dihydroxy-3-methylbutanoate) (EC 1.1.1.86), encoded by 1116130.3.4300.peg.
- (S)-2-Acetolactate ⇌ 2-Oxo-3-hydroxyisovalerate in the cytosol. (S)-2-Acetolactate isomerase (EC 5.4.99.3, 1.1.1.86), encoded by 1116130.3.4300.peg.
- (R)-2,3-Dihydroxy-3-methylbutanoate + NADP+ ⇌ 2-Oxo-3-hydroxyisovalerate + H+ + NADPH in the cytosol. ketol-acid reductoisomerase (2,3-dihydroxy-3-methylbutanoate) (EC 1.1.1.86), encoded by 1116130.3.4300.peg.
- 2-methylacetoacetyl-CoA(4-) + CoA → Acetyl-CoA + Propanoyl-CoA in the cytosol. 2-Methylacetyl-CoA thiolase (EC 2.3.1.16), encoded by EC1999001_RS03040 or EC1999001_RS20770 or WP_000438729.1 or WP_001739101.1 or EC1999001_RS10695.
- H+ + (S)-methylmalonyl-CoA(5-) → CO2 + Propanoyl-CoA in the cytosol. Methylmalonyl Coenzyme A Decarboxylase (EC 4.1.1.9), encoded by WP_000122080.1 or EC1999001_RS07840.
- L-erythro-3-Methylmalyl-CoA ⇌ H2O + H+ + Mesaconyl-CoA in the cytosol. (2R,3S)-2-methylmalyl-CoA hydro-lyase (2-methylfumaryl-CoA-forming), encoded by EC1999001_RS03035 or WP_001365219.1 or EC1999001_RS20765.

Genes: WP_001364674.1, EC1999001_RS03375, 1116130.3.343.peg, 1116130.3.347_6.peg, 1116130.3.348_7.peg, 1116130.3.4200_7.peg, 1116130.3.4201_6.peg, 1116130.3.4294_6.peg, 1116130.3.4295_7.peg, EC1999001_RS21770, EC1999001_RS03860, EC1999001_RS03405, EC1999001_RS03865, EC1999001_RS03400, WP_001252744.1, EC1999001_RS21765, EC1999001_RS21575, WP_000003820.1, EC1999001_RS21035, WP_001739801.1, 1116130.3.4300.peg, EC1999001_RS20415, 1116130.3.4297.peg, EC1999001_RS20765, EC1999001_RS03035, 1116130.3.4296_18.peg, 1116130.3.342.peg, 1116130.3.340_16.peg, 1116130.3.341_15.peg, EC1999001_RS03040, EC1999001_RS20770, WP_000438729.1, WP_001739101.1, EC1999001_RS10695, WP_000122080.1, EC1999001_RS07840, WP_001365219.1, 1116130.3.4039.peg